Porphyrin and chlorophyll metabolism in Gardnerella vaginalis
Subsystem of 2702.334 (emmamglass/Gardnerella_Pangenome), a genome-scale metabolic model of Gardnerella vaginalis. It holds 10 reactions and 11 genes.
The model file names no subsystems; reactions are grouped by the subsystem or pathway that their identifiers have in BiGG, VMH, KEGG or MetaCyc, so a group may be only a fragment of its pathway.
Gene identifiers with a prefix, such as ssan:NX02_18490, appear to be sequence matches in KEGG and can belong to other species.

reaction | equation | compartment | EC | gene rule | PMID
rxn38539_c: Magnesium-protoporphyrin IX chelatase | ATP + Mg + Protoporphyrin + H2O <-> ADP + Phosphate + Mg-protoporphyrin IX + 3 H+ | cytosol | 6.6.1.1 | ssan:NX02_18490 or mka:MK0192 | -
rxn03540_c: adenosylcobyric acid synthase (glutamine-hydrolysing) | Adenosyl cobyrinate diamide + 4 H2O + 4 ATP + 4 L-Glutamine <-> Adenosylcobyric acid + 4 ADP + 4 Phosphate + 4 L-Glutamate + 4 H+ | cytosol | 6.3.5.10 | dho:Dia5BBH33_09520 | -
rxn32256_c: Glutamate--Trna Ligase | tRNA-Glu + ATP + L-Glutamate <-> L-Glutamyl-tRNA-Glu + PPi + AMP + H+ | cytosol | 6.1.1.17, 6.1.1.24 | bast:BAST_1520 or gva:HMPREF0424_0201 | -
rxn07587_c: S-Adenosyl-L-Methionine:Cobalt-Precorrin-5B (C1)-Methyltransferase | Cobalt-precorrin 5B + S-Adenosyl-L-methionine <-> Cobalt-precorrin 6 + S-Adenosyl-homocysteine + H+ | cytosol | 2.1.1.195 | fpra:CG447_11805 or pth:PTH_0951 | -
rxn38136_c: (S)-4-Amino-5-oxopentanoate 4,5-aminomutase | L-Glutamate1-semialdehyde <-> 5-Aminolevulinate | cytosol | 5.4.3.8 | ckp:ckrop_1905 | -
rxn37661_c: Anaerobic Cobalt Chelatase | Co2+ + Sirohydrochlorin <-> Cobalt-precorrin 2 + 2 H+ | cytosol | 4.99.1.3 | kal:KALB_1452 | -
rxn32318_c: Coproporphyrinogen-Iii:S-Adenosyl-L-Methionine Oxidoreductase(Decarboxylating) | CoproporphyrinogenIII + 2 S-Adenosyl-L-methionine <-> ProtoporphyrinogenIX + 2 5'-Deoxyadenosine + 2 CO2 + 2 L-Methionine | cytosol | 1.3.98.3, 1.3.99.22 | dfo:Dform_00671 | -
rxn11665_c: rxn11665 | Mg-Protoporphyrin IX 13-monomethyl ester + H2O + A <-> 13(1)-Hydroxy-Mg-protoporphyrin IX 13-monomethyl ester + AH2 | cytosol | - | cyj:Cyan7822_3999 | -
rxn11666_c: rxn11666 | 13(1)-Hydroxy-Mg-protoporphyrin IX 13-monomethyl ester + A <-> 13(1)-Oxo-Mg-protoporphyrin IX 13-monomethyl ester + AH2 | cytosol | - | cyj:Cyan7822_3999 | -
rxn11667_c: rxn11667 | 13(1)-Oxo-Mg-protoporphyrin IX 13-monomethyl ester + A <-> Divinylprotochlorophyllide + AH2 | cytosol | - | cyj:Cyan7822_3999 | -